AGORA2 Salmonella enterica subsp houtenae str ATCC BAA 1581: Pentose phosphate pathway
Organism: Salmonella enterica subsp houtenae str ATCC BAA 1581
29 reactions and 45 genes.

1. Deoxyribokinase, EC 2.7.1.15
   ATP + 2-deoxy-D-ribose -> 2-deoxy-D-ribose 5-phosphate(2-) + ADP + H+  (cytosol)
   Genes: SEHO0A_RS23825 or WP_000350269.1 or WP_001664834.1 or SEHO0A_RS24275 or WP_000844737.1 or WP_000932418.1 or SEHO0A_RS14220

2. Deoxyribose-Phosphate Aldolase, EC 4.1.2.4
   2-deoxy-D-ribose 5-phosphate(2-) -> Acetaldehyde + Glyceraldehyde 3-phosphate  (cytosol)

3. Transaldolase, EC 2.2.1.2
   Glyceraldehyde 3-phosphate + Sedoheptulose 7-phosphate <-> D-Erythrose 4-phosphate + D-Fructose 6-phosphate  (cytosol)
   Genes: 523831.5.2571_41.peg or 523831.5.4072_41.peg or 523831.5.6_41.peg

4. Sedoheptulose 1,7-bisphosphate D-glyceraldehyde-3-phosphate-lyase, EC 4.1.2.13
   Sedoheptulose 1,7-bisphosphate <-> Dihydroxyacetone phosphate + D-Erythrose 4-phosphate  (cytosol)
   Genes: SEHO0A_RS20645 or SEHO0A_RS16755

5. Transketolase, EC 2.2.1.1
   D-Erythrose 4-phosphate + D-xylulose 5-phosphate(2-) <-> D-Fructose 6-phosphate + Glyceraldehyde 3-phosphate  (cytosol)
   Genes: 523831.5.2427_43.peg or 523831.5.2428_44.peg or 523831.5.2572_42.peg or 523831.5.3036_43.peg or 523831.5.3037_44.peg or 523831.5.3044_42.peg

6. D-xylulose-5-phosphate:thiamin diphosphate glycolaldehydetransferase
   H+ + Thiamine diphosphate + D-xylulose 5-phosphate(2-) <-> alpha,beta-Dihydroxyethyl-ThDP + Glyceraldehyde 3-phosphate  (cytosol)
   Genes: WP_000006790.1

7. Transketolase, EC 2.2.1.1
   alpha-D-Ribose 5-phosphate + D-xylulose 5-phosphate(2-) <-> Glyceraldehyde 3-phosphate + Sedoheptulose 7-phosphate  (cytosol)
   Genes: 523831.5.2427_43.peg or 523831.5.2428_44.peg or 523831.5.2572_42.peg or 523831.5.3036_43.peg or 523831.5.3037_44.peg or 523831.5.3044_42.peg

8. ATPSedoheptulose 7-phosphate 1-phosphotransferase, EC 2.7.1.11
   ATP + Sedoheptulose 7-phosphate -> ADP + H+ + Sedoheptulose 1,7-bisphosphate  (cytosol)
   Genes: SEHO0A_RS25035 or SEHO0A_RS25250

9. 2-Deoxy-D-Ribose 1-Phosphate 1, 5-Phosphomutase Ec:5.4.2.7
   2-Deoxy-D-ribose 1-phosphate <-> 2-deoxy-D-ribose 5-phosphate(2-)  (cytosol)
   Genes: (SEHO0A_RS27500 or WP_000816450.1) or SEHO0A_RS26320

10. beta-D-Glucose-6-phosphateNADP+ 1-oxoreductase, EC 1.1.1.49
   beta-D-glucose 6-phosphate + NADP+ <-> 6-phospho-D-glucono-1,5-lactone + H+ + NADPH  (cytosol)
   Genes: 523831.5.1864_46.peg

11. 6-Phosphogluconolactonase, EC 3.1.1.31
   6-phospho-D-glucono-1,5-lactone + H2O -> 6-Phospho-D-gluconate + H+  (cytosol)
   Genes: 523831.5.710_32.peg

12. 6-phosphogluconate dehydratase, EC 4.2.1.12
   6-Phospho-D-gluconate -> 2-Dehydro-3-deoxy-D-gluconate 6-phosphate + H2O  (cytosol)
   Genes: 523831.5.1863_2.peg

13. 2-dehydro-3-deoxy-phosphogluconate aldolase, EC 4.1.2.14
   2-Dehydro-3-deoxy-D-gluconate 6-phosphate -> Glyceraldehyde 3-phosphate + Pyruvate  (cytosol)

14. Phosphogluconate Dehydrogenase, EC 1.1.1.351, 1.1.1.44
   6-Phospho-D-gluconate + NADP+ -> CO2 + NADPH + D-ribulose 5-phosphate(2-)  (cytosol)
   Genes: 523831.5.2126_18.peg

15. Ribulose 5-Phosphate 3-Epimerase, EC 5.1.3.1
   D-ribulose 5-phosphate(2-) <-> D-xylulose 5-phosphate(2-)  (cytosol)
   Genes: SEHO0A_RS22630 or WP_000816283.1

16. Ribose-5-Phosphate Isomerase, EC 5.3.1.6
   alpha-D-Ribose 5-phosphate <-> D-ribulose 5-phosphate(2-)  (cytosol)
   Genes: 523831.5.3015_39.peg

17. glucose 6-phosphate dehydrogenase
   D-Glucose 6-phosphate + NADP+ -> 6-phospho-D-glucono-1,5-lactone + H+ + NADPH  (cytosol)
   Genes: 523831.5.1864_46.peg

18. Glucose dehydrogenase (ubiquinone-8 as acceptor), periplasmatic
   D-glucose [periplasm] + H2O [periplasm] + Ubiquinone-8 [cytosol] -> D-gluconate [periplasm] + H+ [periplasm] + Ubiquinol-8 [cytosol]

19. beta-D-Glucose:quinone 1-oxoreductase (menaquinone)
   beta D-glucose + Menaquinone 8 <-> Gluconolactone + Menaquinol 8  (cytosol)
   Genes: 523831.5.167_17.peg or 523831.5.794_17.peg

20. D-Glucono-1,5-lactone lactonohydrolase, EC 3.1.1.17
   Gluconolactone + H2O <-> D-gluconate + H+  (cytosol)
   Genes: WP_000210988.1

21. gluconokinase, EC 2.7.1.12
   ATP + D-gluconate -> 6-Phospho-D-gluconate + ADP + H+  (cytosol)
   Genes: (SEHO0A_RS22850 or WP_000108345.1) or (SEHO0A_RS22850 or WP_000108345.1)

22. beta-D-Glucose:quinone 1-oxoreductase (ubiquinone), irreversible
   beta D-glucose + Ubiquinone-8 -> Gluconolactone + Ubiquinol-8  (cytosol)
   Genes: 523831.5.167_17.peg or 523831.5.794_17.peg

23. ATP:Sedoheptulose 1-Phosphotransferase, EC 2.7.1.3
   Sedoheptulose + ATP <-> Sedoheptulose 1-phosphate + ADP + H+  (cytosol)
   Genes: SEHO0A_RS25520

24. Phosphopentomutase, EC 5.4.2.-, 5.4.2.2, 5.4.2.7
   alpha-D-Ribose 1-phosphate <-> alpha-D-Ribose 5-phosphate  (cytosol)
   Genes: (SEHO0A_RS27500 or WP_000816450.1) or SEHO0A_RS26320

25. Phosphoribosylpyrophosphate Synthetase, EC 2.7.6.1
   ATP + alpha-D-Ribose 5-phosphate <-> AMP + H+ + 5-Phospho-alpha-D-ribose 1-diphosphate  (cytosol)
   Genes: (SEHO0A_RS14810 or WP_001518537.1) or WP_000226830.1

26. Ribokinase, EC 2.7.1.15
   ATP + D-ribose -> ADP + H+ + alpha-D-Ribose 5-phosphate  (cytosol)
   Genes: SEHO0A_RS23825 or WP_000350269.1 or WP_001664834.1 or SEHO0A_RS24275 or WP_000844737.1 or SEHO0A_RS14220 or WP_000932418.1

27. D-Ribulokinase, EC 2.7.1.47
   ATP + D-ribulose -> ADP + H+ + D-ribulose 5-phosphate(2-)  (cytosol)
   Genes: (WP_000951808.1 or SEHO0A_RS07430) or (SEHO0A_RS16785 or WP_001182148.1)

28. L-ribulokinase (L-ribulose), EC 2.7.1.16
   ATP + L-Ribulose -> ADP + H+ + L-Ribulose 5-phosphate  (cytosol)
   Genes: WP_000951808.1 or SEHO0A_RS07430

29. Xylulokinase, EC 2.7.1.17
   ATP + D-xylulose -> ADP + H+ + D-xylulose 5-phosphate(2-)  (cytosol)
   Genes: SEHO0A_RS23305